One subsystem of 1841133.4 (emmamglass/bacterialvaginosis_interactions), a genome-scale metabolic model of Gardnerella sp. 26-12: 9 reactions and 14 genes.
The model file names no subsystems; reactions are grouped by the subsystem or pathway that their identifiers have in BiGG, VMH, KEGG or MetaCyc, so a group may be only a fragment of its pathway.
Identifiers like gva:HMPREF0424_1299 are KEGG genes, often of other species, which seem to stand in for this genome's matching genes.

1. 1,4-alpha-D-Glucan:orthophosphate alpha-D-glucosyltransferase, EC 2.4.1.1
   Glucose-1-phosphate + Amylose <-> Phosphate + Starch  (cytosol)
   Genes: gva:HMPREF0424_1299 or gva:HMPREF0424_0251 or gvh:HMPREF9231_0306 or gva:HMPREF0424_0610 or gva:HMPREF0424_0023 or gva:HMPREF0424_1298

2. beta-D-Glucose 1-phosphate 1,6-phosphomutase, EC 5.4.2.6
   beta-D-Glucose 1-phosphate <-> beta-D-Glucose 6-phosphate  (cytosol)
   Genes: ten:LPB136_00685 or osp:Odosp_1467

3. D-Glucoside glucohydrolase, EC 3.2.1.21
   D-Glucoside + H2O <-> D-Glucose + ROH  (cytosol)
   Genes: now:GBF35_11770 or noa:BKM31_32915

4. Cellobiose Glucohydrolase, EC 3.2.1.21
   CELB + H2O <-> 2 beta-D-Glucose  (cytosol)
   Genes: now:GBF35_11770 or noa:BKM31_32915

5. Isomaltose 6-alpha-D-glucanohydrolase, EC 3.2.1.10
   Brachiose + H2O <-> beta-D-Glucose + ALPHA-D-GLUCOSE  (cytosol)
   Genes: gva:HMPREF0424_1332

6. maltose glucohydrolase, EC 3.2.1.20
   H2O + Maltose <-> 2 ALPHA-D-GLUCOSE  (cytosol)
   Genes: gwc:GWCH70_0704

7. R06088, EC 3.2.1.20, 3.2.1.26, 3.2.1.48
   H2O + Sucrose <-> ALPHA-D-GLUCOSE + FRUCTOSE  (cytosol)
   Genes: gwc:GWCH70_0704

8. Hexokinase, EC 2.7.1.1, 2.7.1.4
   FRUCTOSE + ATP <-> ADP + H+ + 6-O-phosphonato-beta-D-fructofuranose  (cytosol)
   Genes: gva:HMPREF0424_0462

9. Maltose alpha-D-glucosylmutase, EC 5.4.99.16
   Maltose <-> TRHL  (cytosol)
   Genes: gva:HMPREF0424_1294

Genes: gva:HMPREF0424_1299, gva:HMPREF0424_0251, gvh:HMPREF9231_0306, gva:HMPREF0424_0610, gva:HMPREF0424_0023, gva:HMPREF0424_1298, ten:LPB136_00685, osp:Odosp_1467, now:GBF35_11770, noa:BKM31_32915, gva:HMPREF0424_0462, gva:HMPREF0424_1332, gva:HMPREF0424_1294, gwc:GWCH70_0704

Subsystem: Starch and sucrose metabolism